One subsystem of AGORA 1.03 Pediococcus acidilactici DSM 20284, a genome-scale metabolic model of Pediococcus acidilactici DSM 20284: 24 reactions and 27 genes.

- ATP + 2-deoxy-D-ribose -> 2-deoxy-D-ribose 5-phosphate(2-) + ADP + proton in the cytosol. Deoxyribokinase (EC 2.7.1.15), encoded by 862514.3.peg.1128 or 862514.3.peg.661.
- 2-deoxy-D-ribose 5-phosphate(2-) <-> acetaldehyde + Glyceraldehyde 3-phosphate in the cytosol. 2-Deoxy-D-ribose-5-phosphate acetaldehyde-lyase, encoded by 862514.3.peg.1472.
- Glyceraldehyde 3-phosphate + Sedoheptulose 7-phosphate <-> D-Erythrose 4-phosphate + D-Fructose 6-phosphate in the cytosol. Transaldolase (EC 2.2.1.2), encoded by 862514.3.peg.1434 or 862514.3.peg.94.
- Sedoheptulose 1,7-bisphosphate <-> Dihydroxyacetone phosphate + D-Erythrose 4-phosphate in the cytosol. Sedoheptulose 1,7-bisphosphate D-glyceraldehyde-3-phosphate-lyase (EC 4.1.2, 4.1.2.13), encoded by 862514.3.peg.1443 or 862514.3.peg.774.
- D-Erythrose 4-phosphate + D-xylulose 5-phosphate(2-) <-> D-Fructose 6-phosphate + Glyceraldehyde 3-phosphate in the cytosol. Transketolase (EC 2.2.1.1), encoded by 862514.3.peg.93.
- alpha-D-Ribose 5-phosphate + D-xylulose 5-phosphate(2-) <-> Glyceraldehyde 3-phosphate + Sedoheptulose 7-phosphate in the cytosol. Transketolase (EC 2.2.1.1), encoded by 862514.3.peg.93.
- ATP + Sedoheptulose 7-phosphate -> ADP + proton + Sedoheptulose 1,7-bisphosphate in the cytosol. ATPSedoheptulose 7-phosphate 1-phosphotransferase (EC 2.7.1, 2.7.1.11), encoded by 862514.3.peg.504.
- 2-Deoxy-D-ribose 1-phosphate <-> 2-deoxy-D-ribose 5-phosphate(2-) in the cytosol. 2-Deoxy-D-Ribose 1-Phosphate 1, 5-Phosphomutase Ec:5.4.2.7, encoded by 862514.3.peg.1473.
- beta-D-glucose 6-phosphate + Nicotinamide adenine dinucleotide phosphate <-> 6-phospho-D-glucono-1,5-lactone + proton + Nicotinamide adenine dinucleotide phosphate - reduced in the cytosol. beta-D-Glucose-6-phosphateNADP+ 1-oxoreductase (EC 1.1.1.363, 1.1.1.49), encoded by 862514.3.peg.692.
- D-Glucose 6-phosphate + Nicotinamide adenine dinucleotide phosphate <-> 6-phospho-D-glucono-1,5-lactone + proton + Nicotinamide adenine dinucleotide phosphate - reduced in the cytosol. Glucose 6-Phosphate Dehydrogenase (EC 1.1.1.363, 1.1.1.49), encoded by 862514.3.peg.692.
- 6-phospho-D-glucono-1,5-lactone + Water -> 6-Phospho-D-gluconate + proton in the cytosol. 6-Phosphogluconolactonase (EC 3.1.1.31), encoded by 862514.3.peg.634.
- 6-Phospho-D-gluconate + Nicotinamide adenine dinucleotide phosphate -> carbon dioxide + Nicotinamide adenine dinucleotide phosphate - reduced + D-ribulose 5-phosphate(2-) in the cytosol. Phosphogluconate Dehydrogenase (EC 1.1.1.351, 1.1.1.44), encoded by 862514.3.peg.1225 or 862514.3.peg.157 or 862514.3.peg.783.
- D-ribulose 5-phosphate(2-) <-> D-xylulose 5-phosphate(2-) in the cytosol. Ribulose 5-Phosphate 3-Epimerase (EC 5.1.3.1), encoded by 862514.3.peg.216.
- hydrogenphosphate + D-xylulose 5-phosphate(2-) -> Acetyl phosphate + Glyceraldehyde 3-phosphate + Water in the cytosol. D-Xylulose 5-phosphate D-glyceraldehyde-3-phosphate-lyase, encoded by 862514.3.peg.1758.
- alpha-D-Ribose 5-phosphate <-> D-ribulose 5-phosphate(2-) in the cytosol. Ribose-5-Phosphate Isomerase (EC 5.3.1.6), encoded by 862514.3.peg.938.
- ATP + D-gluconate -> 6-Phospho-D-gluconate + ADP + proton in the cytosol. gluconokinase (EC 2.7.1.12), encoded by 862514.3.peg.1227 or 862514.3.peg.782.
- beta D-glucose + Nicotinamide adenine dinucleotide <-> Gluconolactone + proton + Nicotinamide adenine dinucleotide - reduced in the cytosol. beta-D-Glucose:NAD+ 1-oxoreductase, encoded by 862514.3.peg.1606 or 862514.3.peg.1615.
- beta D-glucose + Nicotinamide adenine dinucleotide phosphate <-> Gluconolactone + proton + Nicotinamide adenine dinucleotide phosphate - reduced in the cytosol. beta-D-Glucose:NADP+ 1-oxoreductase, encoded by 862514.3.peg.1606 or 862514.3.peg.1615.
- alpha-D-Ribose 1-phosphate <-> alpha-D-Ribose 5-phosphate in the cytosol. Phosphopentomutase (EC 5.4.2, 5.4.2.2, 5.4.2.7), encoded by 862514.3.peg.1473.
- ATP + alpha-D-Ribose 5-phosphate <-> AMP + proton + 5-Phospho-alpha-D-ribose 1-diphosphate in the cytosol. Phosphoribosylpyrophosphate Synthetase (EC 2.7.6.1), encoded by 862514.3.peg.1815 or 862514.3.peg.602.
- ATP + D-ribose -> ADP + proton + alpha-D-Ribose 5-phosphate in the cytosol. Ribokinase (EC 2.7.1.15), encoded by 862514.3.peg.1128 or 862514.3.peg.661.
- ATP + D-ribulose -> ADP + proton + D-ribulose 5-phosphate(2-) in the cytosol. D-Ribulokinase, encoded by 862514.3.peg.50.
- ATP + L-Ribulose -> ADP + proton + L-Ribulose 5-phosphate in the cytosol. L-ribulokinase (L-ribulose) (EC 2.7.1.16), encoded by 862514.3.peg.50.
- ATP + D-xylulose -> ADP + proton + D-xylulose 5-phosphate(2-) in the cytosol. Xylulokinase (EC 2.7.1.17), encoded by 862514.3.peg.1189 or 862514.3.peg.1453.

Genes: 862514.3.peg.1128, 862514.3.peg.661, 862514.3.peg.1472, 862514.3.peg.1443, 862514.3.peg.774, 862514.3.peg.692, 862514.3.peg.1225, 862514.3.peg.157, 862514.3.peg.783, 862514.3.peg.1227, 862514.3.peg.782, 862514.3.peg.1606, 862514.3.peg.1615, 862514.3.peg.504, 862514.3.peg.634, 862514.3.peg.1473, 862514.3.peg.1815, 862514.3.peg.602, 862514.3.peg.50, 862514.3.peg.216, 862514.3.peg.938, 862514.3.peg.1434, 862514.3.peg.94, 862514.3.peg.93, 862514.3.peg.1758, 862514.3.peg.1189, 862514.3.peg.1453

Subsystem: Pentose phosphate pathway